Streptomycin biosynthesis in Janibacter melonis
Subsystem of 262209.27 (emmamglass/ProbioticsAndWomensHealth), a genome-scale metabolic model of Janibacter melonis. It holds 8 reactions and 19 genes.
The model file names no subsystems; reactions are grouped by the subsystem or pathway that their identifiers have in BiGG, VMH, KEGG or MetaCyc, so a group may be only a fragment of its pathway.
Identifiers like jme:EEW87_000405 are KEGG genes, often of other species, which seem to stand in for this genome's matching genes.

reaction | equation | compartment | EC | gene rule | PMID
rxn34232_c: Hexokinase | ATP + D-Glucose <-> D-glucose-6-phosphate + ADP + H+ | cytosol | 2.7.1.1, 2.7.1.2 | jme:EEW87_000405 or jme:EEW87_008520 or pand:DRB87_05290 or jme:EEW87_008525 | -
rxn38174_c: 1D-myo-inositol-3-phosphate lyase (isomerizing) | 6-O-phosphonato-alpha-D-glucopyranose -> Inositol 3-phosphate | cytosol | 5.5.1.4 | jme:EEW87_015105 | -
rxn28001_c: Myo-Inositol-1(Or 4)-Monophosphatase | H2O + Inositol 3-phosphate -> Phosphate + L-Inositol | cytosol | 3.1.3.25 | jme:EEW87_008350 or jme:EEW87_004955 | -
rxn00879_c: myo-Inositol:NAD+ 2-oxidoreductase | L-Inositol + NAD <-> 2-Inosose + NADH + H+ | cytosol | 1.1.1.18 | jme:EEW87_014880 or spun:BFF78_06020 or jme:EEW87_014900 or jme:EEW87_014945 or abac:LuPra_02141 | -
rxn32259_c: Dtdp-4-Dehydrorhamnose Reductase | dTDP-4-oxo-L-rhamnose + NADPH + H+ <-> dTDP-rhamnose + NADP | cytosol | 1.1.1.133 | aos:AXE84_07825 | -
rxn01593_c: ATP:streptomycin 6-phosphotransferase | Streptomycin + ATP <-> Streptomycin 6-phosphate + ADP + H+ | cytosol | 2.7.1.72 | acta:C1701_06320 or jme:EEW87_009485 | -
rxn33715_c: Dttp:Alpha-D-Glucose-1-Phosphate Thymidylyltransferase | Glucose-1-phosphate + TTP <-> PPi + dTDPglucose | cytosol | 2.7.7.24 | jme:EEW87_010770 | -
rxn33182_c: Dtdp-Glucose 4,6-Dehydratase | dTDPglucose -> dTDP-4-oxo-6-deoxy-D-glucose + H2O | cytosol | 4.2.1.46 | hma:rrnAC2178 or jme:EEW87_006845 or jme:EEW87_010755 | -